Vitamin B2 metabolism in Phocaeicola massiliensis
Subsystem of Bacteroides_massiliensis_B846dnLKV334 (opencobra/cobratoolbox), a genome-scale metabolic model of Phocaeicola massiliensis. It holds 14 reactions and 12 genes.

1. 3,4-Dihydroxy-2-butanone-4-phosphate synthase, EC 4.1.99.12
   D-ribulose 5-phosphate(2-) => 3,4-dihydroxy-2-butanone 4-phosphate + Formate + H+  (cytosol)
   Genes: 1121098.3.peg.199

2. riboflavin synthase, EC 2.5.1.78, 2.5.1.9
   4-(1-D-Ribitylamino)-5-aminouracil + 3,4-dihydroxy-2-butanone 4-phosphate => 6,7-Dimethyl-8-(1-D-ribityl)lumazine + 2 H2O + phosphate  (cytosol)
   Genes: 1121098.3.peg.1872

3. riboflavin synthase, EC 2.5.1.9
   2 6,7-Dimethyl-8-(1-D-ribityl)lumazine => 4-(1-D-Ribitylamino)-5-aminouracil + Riboflavin  (cytosol)
   Genes: 1121098.3.peg.847

4. flavin reductase (NAD), EC 1.5.1.36, 1.5.1.41
   H+ + NADH + Riboflavin => NAD+ + Reduced riboflavin  (cytosol)
   Genes: g.29559.CDS.2111

5. Riboflavin Kinase, EC 2.7.1.26
   ATP + Riboflavin => ADP + FMN + H+  (cytosol)
   Genes: 1121098.3.peg.2739

6. FMN Adenylyltransferase, EC 2.7.7.2
   ATP + FMN + H+ => FAD + Diphosphate  (cytosol)
   Genes: 1121098.3.peg.2739

7. GTP cyclohydrolase II
   GTP + 3 H2O => 2,5-Diamino-6-hydroxy-4-(5-phosphoribosylamino)-pyrimidine + Formate + 2 H+ + Diphosphate  (cytosol)
   Genes: g.29559.CDS.870

8. diaminohydroxyphosphoribosylaminopyrimidine deaminase
   2,5-Diamino-6-hydroxy-4-(5-phosphoribosylamino)-pyrimidine + H2O + H+ => 5-Amino-6-(5-phosphoribosylamino)uracil + Ammonium  (cytosol)
   Genes: g.29559.CDS.3670 and g.29559.CDS.3670

9. 5-amino-6-(5-phosphoribosylamino)uracil reductase, EC 1.1.1.193
   5-Amino-6-(5-phosphoribosylamino)uracil + H+ + NADPH => 5-Amino-6-(5-phosphoribitylamino)uracil + NADP+  (cytosol)
   Genes: 1121098.3.peg.3334

10. pyrimidine phosphatase, EC 3.1.3.-, 3.1.3.104
   5-Amino-6-(5-phosphoribitylamino)uracil + H2O => 4-(1-D-Ribitylamino)-5-aminouracil + phosphate  (cytosol)
   Genes: unknown gene

11. GTP cyclohydrolase II (25drapp), EC 3.5.4.25
   GTP + 3 H2O => 2,5-Diamino-6-(ribosylamino)-4-(3H)-pyrimidinone 5-phosphate + Formate + 2 H+ + Diphosphate  (cytosol)
   Genes: 1121098.3.peg.199

12. diaminohydroxyphosphoribosylaminopryrimidine deaminase (25drapp), EC 3.5.4.26
   2,5-Diamino-6-(ribosylamino)-4-(3H)-pyrimidinone 5-phosphate + H2O + H+ => 5-Amino-6-(5-phosphoribosylamino)uracil + Ammonium  (cytosol)
   Genes: 1121098.3.peg.3334

13. GTP diphosphokinase, EC 2.7.6.5
   ATP + GTP => AMP + Guanosine 3-diphosphate 5-triphosphate + H+  (cytosol)
   Genes: g.29559.CDS.605 or g.29559.CDS.185

14. 5-Nucleotidase (dTMP), EC 3.1.3.35, 3.1.3.5, 3.1.3.89
   H2O + NMN => phosphate + N-Ribosylnicotinamide  (cytosol)
   Genes: g.29559.CDS.1592 or g.29559.CDS.1499

Genes: 1121098.3.peg.3334, 1121098.3.peg.199, g.29559.CDS.3670, g.29559.CDS.2111, 1121098.3.peg.2739, g.29559.CDS.870, g.29559.CDS.605, g.29559.CDS.185, g.29559.CDS.1592, g.29559.CDS.1499, 1121098.3.peg.1872, 1121098.3.peg.847